# Metabolic pathways - Euwallacea similis (part 7 of 9)
KEGG pathway esim01100
Organism: Euwallacea similis (Eukaryotes > Animals > Insects > Coleoptera)
Derived from the reference map by orthology, which does not show that the pathway is active here.

[Further reactions]
Riboflavin <=> FMN. FMN + H2O <=> Riboflavin + Orthophosphate (R00548, EC 3.1.3.2). Catalysed by lysosomal acid phosphatase: 136412559, 136412616.
Thiamin diphosphate <=> Thiamin triphosphate. Thiamin diphosphate + ADP <=> Thiamin triphosphate + AMP (R11319, EC 2.7.4.3). Catalysed by adenylate kinase: Ak2, Ak1.
1-Phosphatidyl-D-myo-inositol <=> Inositol 1-phosphate. 1-Phosphatidyl-D-myo-inositol + H2O <=> Inositol 1-phosphate + 1,2-Diacyl-sn-glycerol (R03332, EC 3.1.4.11). Catalysed by phosphatidylinositol phospholipase C, gamma-1: sl; phosphatidylinositol phospholipase C, beta: Plc21C, norpA; phosphatidylinositol phospholipase C, epsilon: 136416220.
Inositol 1-phosphate <=> myo-Inositol. Inositol 1-phosphate + H2O <=> myo-Inositol + Orthophosphate (R01185, EC 3.1.3.25). Catalysed by myo-inositol-1(or 4)-monophosphatase: 136411923, 136415941, 136415942, 136415943, 136415944.
myo-Inositol <=> 2,4,6/3,5-Pentahydroxycyclohexanone. myo-Inositol + NAD+ <=> 2,4,6/3,5-Pentahydroxycyclohexanone + NADH + H+ (R01183, EC 1.1.1.18). Catalysed by myo-inositol 2-dehydrogenase / D-chiro-inositol 1-dehydrogenase: 136408797.
myo-Inositol + CDP-diacylglycerol <=> 1-Phosphatidyl-D-myo-inositol. CDP-diacylglycerol + myo-Inositol <=> CMP + 1-Phosphatidyl-D-myo-inositol (R01802, EC 2.7.8.11). Catalysed by CDP-diacylglycerol--inositol 3-phosphatidyltransferase: Pis (136418050).
1-Phosphatidyl-D-myo-inositol <=> 1-Phosphatidyl-1D-myo-inositol 3-phosphate. ATP + 1-Phosphatidyl-D-myo-inositol <=> ADP + 1-Phosphatidyl-1D-myo-inositol 3-phosphate (R03362, EC 2.7.1.137, 2.7.1.154). Catalysed by phosphatidylinositol 3-kinase: Pi3K59F (136413027); phosphatidylinositol-4-phosphate 3-kinase: Pi3K68D (136415078).
1-Phosphatidyl-D-myo-inositol <=> 1-Phosphatidyl-1D-myo-inositol 3-phosphate. 1-Phosphatidyl-1D-myo-inositol 3-phosphate + H2O <=> 1-Phosphatidyl-D-myo-inositol + Orthophosphate (R03363, EC 3.1.3.67). Catalysed by phosphatidylinositol-3,4,5-trisphosphate 3-phosphatase and dual-specificity protein phosphatase PTEN: 136414872.
1-Phosphatidyl-D-myo-inositol <=> 1-Phosphatidyl-1D-myo-inositol 4-phosphate. 1-Phosphatidyl-1D-myo-inositol 4-phosphate + H2O <=> 1-Phosphatidyl-D-myo-inositol + Orthophosphate (R11680, EC 3.1.3.-). Catalysed by phosphatidylinositol 4-phosphatase: Sac1 (136414900); phosphatidylinositol 4-phosphatase: sp3 (136409814).
1-Phosphatidyl-1D-myo-inositol 4-phosphate <=> 1-Phosphatidyl-D-myo-inositol 4,5-bisphosphate. 1-Phosphatidyl-D-myo-inositol 4,5-bisphosphate + H2O <=> 1-Phosphatidyl-1D-myo-inositol 4-phosphate + Orthophosphate (R04404, EC 3.1.3.36). Catalysed by inositol polyphosphate 5-phosphatase INPP5B/F: Ocrl (136418669); inositol polyphosphate 5-phosphatase INPP5E: INPP5E (136408790); synaptojanin: Synj (136417316).
1-Phosphatidyl-1D-myo-inositol 4-phosphate <=> 1-Phosphatidyl-1D-myo-inositol 3,4-bisphosphate. ATP + 1-Phosphatidyl-1D-myo-inositol 4-phosphate <=> ADP + 1-Phosphatidyl-1D-myo-inositol 3,4-bisphosphate (R05795, EC 2.7.1.154). Catalysed by phosphatidylinositol-4-phosphate 3-kinase: Pi3K68D.
(GlcN)1 (Ino(acyl)-P)1 (Man)3 (EtN)1 (P)1 <=> (GlcN)1 (Ino(acyl)-P)1 (Man)4 (EtN)1 (P)1. Dolichyl phosphate D-mannose + G00149 <=> Dolichyl phosphate + G00140 (R07129, EC 2.4.1.-). Catalysed by GPI mannosyltransferase 4: PIG-Z (136411322).
(GlcN)1 (Ino(acyl)-P)1 (Man)4 (EtN)1 (P)1 <=> (GlcN)1 (Ino(acyl)-P)1 (Man)4 (EtN)2 (P)2. Phosphatidylethanolamine + G00140 <=> 1,2-Diacyl-sn-glycerol + G00141 (R05923, EC 2.7.-.-). Catalysed by GPI ethanolamine phosphate transferase 2/3 subunit F: PIG-F; GPI ethanolamine phosphate transferase 3 subunit O: PIG-O.
(GlcN)1 (Ino(acyl)-P)1 (Man)4 (EtN)2 (P)2 <=> (GlcN)1 (Ino(acyl)-P)1 (Man)4 (EtN)3 (P)3. Phosphatidylethanolamine + G00141 <=> 1,2-Diacyl-sn-glycerol + G00151 (R05924, EC 2.7.-.-). Catalysed by GPI ethanolamine phosphate transferase 2/3 subunit F: PIG-F; ethanolamine phosphate transferase 2 subunit G: 136414749.
2-Polyprenyl-6-methoxyphenol <=> 2-Polyprenyl-6-methoxy-1,4-benzoquinone. 2-Polyprenyl-6-methoxyphenol + Oxygen <=> 2-Polyprenyl-6-methoxy-1,4-benzoquinone + H2O (R08773, EC 1.14.13.-). Catalysed by 2-octaprenyl-6-methoxyphenol hydroxylase: 136412507; 4-hydroxy-3-polyprenylbenzoate 5-hydroxylase / 2-methoxy-6-polyprenylphenol 4-hydroxylase: 136410710.
2-Polyprenyl-6-methoxy-1,4-benzoquinone <=> 2-Polyprenyl-3-methyl-6-methoxy-1,4-benzoquinone. 2-Polyprenyl-6-methoxy-1,4-benzoquinone + S-Adenosyl-L-methionine <=> 2-Polyprenyl-3-methyl-6-methoxy-1,4-benzoquinone + S-Adenosyl-L-homocysteine (R08774). Catalysed by 2-methoxy-6-polyprenyl-1,4-benzoquinol methylase: Coq5.
L-Homocysteine <=> L-Methionine. S-Methyl-L-methionine + L-Homocysteine <=> 2 L-Methionine (R11063, EC 2.1.1.10). Catalysed by homocysteine S-methyltransferase: 136417116.
Sucrose <=> D-Glucose + D-Fructose. Sucrose + H2O <=> D-Fructose + D-Glucose (R00801, EC 3.2.1.20). Catalysed by alpha-glucosidase: 136408415, 136414803; lysosomal alpha-glucosidase: 136411815, 136412890.
alpha,alpha-Trehalose <=> D-Glucose. alpha,alpha-Trehalose + H2O <=> 2 D-Glucose (R00010, EC 3.2.1.28). Catalysed by alpha,alpha-trehalase: 136409227, 136412809, 136414084, 136414879.
UDP-glucose <=> alpha,alpha'-Trehalose 6-phosphate. UDP-glucose + alpha-D-Glucose 6-phosphate <=> UDP + alpha,alpha'-Trehalose 6-phosphate (R02737, EC 2.4.1.15). Catalysed by trehalose 6-phosphate synthase/phosphatase: Tps1 (136409400).
alpha,alpha'-Trehalose 6-phosphate <=> alpha,alpha-Trehalose. alpha,alpha'-Trehalose 6-phosphate + H2O <=> alpha,alpha-Trehalose + Orthophosphate (R02778, EC 3.1.3.12). Catalysed by trehalose 6-phosphate synthase/phosphatase: Tps1.
UDP-glucuronate <=> D-Glucuronate. UDP-glucuronate + H2O <=> UDP + D-Glucuronate (R08615, EC 2.4.1.17). Catalysed by glucuronosyltransferase: 136409627, 136416253, 136416271, 136416273, 136419640.
D-Glucuronolactone <=> D-Glucarate. D-Glucuronolactone + NAD+ + 2 H2O <=> D-Glucarate + NADH + H+ (R02957, EC 1.2.1.3). Catalysed by aldehyde dehydrogenase (NAD+): 136408824, 136412889, Aldh, 136414101, 136418304; aldehyde dehydrogenase family 7 member A1: Aldh7A1.
L-Arabitol <=> L-Arabinose. L-Arabitol + NAD+ <=> L-Arabinose + NADH + H+ (R01758, EC 1.1.1.21). Catalysed by aldehyde reductase: 136410239, 136410615, 136410617.
L-Arabitol <=> L-Arabinose. L-Arabitol + NADP+ <=> L-Arabinose + NADPH + H+ (R01759, EC 1.1.1.21). Catalysed by aldehyde reductase: 136410239, 136410615, 136410617.
(GlcNAc)3 (Man)3 (Asn)1 <=> (GlcNAc)3 (LFuc)1 (Man)3 (Asn)1. GDP-L-fucose + G00014 <=> GDP + G10770 (R09319, EC 2.4.1.68). Catalysed by glycoprotein 6-alpha-L-fucosyltransferase: FucT6.
(Gal)1 (GlcNAc)3 (LFuc)1 (Man)3 (Asn)1 <=> (Gal)1 (GlcNAc)2 (LFuc)1 (Man)3 (Asn)1. G13057 + H2O <=> N-Acetyl-D-glucosamine + G13058 (R09323, EC 3.2.1.52). Catalysed by hexosaminidase: 136409036, 136414021.
(GlcNAc)3 (LFuc)1 (Man)3 (Asn)1 <=> (GlcNAc)3 (LFuc)2 (Man)3. GDP-L-fucose + G10770 <=> GDP + G05477 (R11318, EC 2.4.1.214). Catalysed by glycoprotein 3-alpha-L-fucosyltransferase: 136414970.
(GlcNAc)3 (LFuc)2 (Man)3 <=> (GlcNAc)2 (LFuc)2 (Man)3 (Asn)1. G05477 + H2O <=> G10920 + N-Acetyl-D-glucosamine (R11317, EC 3.2.1.52). Catalysed by beta-hexosaminidase Fdl: Nag3 (136415155), fdl (136417647).
(GlcNAc)4 (Man)3 (Xyl)1 (Asn)1 <=> (GlcNAc)4 (LFuc)1 (Man)3 (Xyl)1 (Asn)1. GDP-L-fucose + G00179 <=> GDP + G13056 (R09318, EC 2.4.1.214). Catalysed by glycoprotein 3-alpha-L-fucosyltransferase: 136414970.
Indole-3-acetaldehyde <=> Indole-3-acetate. Indole-3-acetaldehyde + NAD+ + H2O <=> Indole-3-acetate + NADH + H+ (R02678, EC 1.2.1.3). Catalysed by aldehyde dehydrogenase (NAD+): 136408824, 136412889, Aldh, 136414101, 136418304; aldehyde dehydrogenase family 7 member A1: Aldh7A1.
3,4-Dihydroxyphenylacetaldehyde <=> 3,4-Dihydroxyphenylacetate. 3,4-Dihydroxyphenylacetaldehyde + NAD+ + H2O <=> 3,4-Dihydroxyphenylacetate + NADH + H+ (R03300, EC 1.2.1.5). Catalysed by aldehyde dehydrogenase (NAD(P)+): 136411280.
3,4-Dihydroxyphenylacetaldehyde <=> 3,4-Dihydroxyphenylacetate. 3,4-Dihydroxyphenylacetaldehyde + NADP+ + H2O <=> 3,4-Dihydroxyphenylacetate + NADPH + H+ (R03302, EC 1.2.1.5). Catalysed by aldehyde dehydrogenase (NAD(P)+): 136411280.
Formylanthranilate <=> Anthranilate. Formylanthranilate + H2O <=> Formate + Anthranilate (R00988, EC 3.5.1.9). Catalysed by arylformamidase: KFase.
L-Kynurenine <=> 4-(2-Aminophenyl)-2,4-dioxobutanoate. L-Kynurenine + 2-Oxoglutarate <=> 4-(2-Aminophenyl)-2,4-dioxobutanoate + L-Glutamate (R01956, EC 2.6.1.7). Catalysed by kynurenine---oxoglutarate transaminase / cysteine-S-conjugate beta-lyase / glutamine---phenylpyruvate transaminase: Kyat; kynurenine/2-aminoadipate aminotransferase: 136416991.
3-Hydroxyanthranilate <=> Cinnavalininate. 2 3-Hydroxyanthranilate + 4 Oxygen <=> Cinnavalininate + 2 Superoxide + 2 Hydrogen peroxide + 2 H+ (R02670, EC 1.11.1.6). Catalysed by catalase: 136413883, 136413884, 136413885, Cat.
Nicotinate D-ribonucleotide <=> Nicotinate. Nicotinate D-ribonucleotide + Diphosphate + ADP + Orthophosphate <=> Nicotinate + 5-Phospho-alpha-D-ribose 1-diphosphate + ATP + H2O + H+ (R01724, EC 6.3.4.21). Catalysed by nicotinate phosphoribosyltransferase: 136409530, 136415785.
Nicotinate D-ribonucleotide <=> Nicotinate D-ribonucleoside. Nicotinate D-ribonucleotide + H2O <=> Nicotinate D-ribonucleoside + Orthophosphate (R03346, EC 3.1.3.5). Catalysed by 5'-nucleotidase: Nt5b, 136420212; 5'-nucleotidase: 136416882.
Nicotinate D-ribonucleoside <=> Nicotinate. Nicotinate D-ribonucleoside + Orthophosphate <=> Nicotinate + alpha-D-Ribose 1-phosphate + H+ (R02295, EC 2.4.2.1). Catalysed by purine-nucleoside phosphorylase: 136411984, 136418184.
Nicotinate D-ribonucleotide <=> Nicotinate D-ribonucleoside. Nicotinate D-ribonucleotide + ADP <=> Nicotinate D-ribonucleoside + ATP (R03347, EC 2.7.1.173). Catalysed by nicotinamide/nicotinate riboside kinase: 136411513.
NAD+ <=> Nicotinamide. NAD+ + H2O <=> Nicotinamide + ADP-ribose (R00102, EC 3.2.2.6). Catalysed by NAD(+) hydrolase SARM1: Sarm (136409304).
NAD+ <=> NADP+. ATP + NAD+ <=> ADP + NADP+ (R00104, EC 2.7.1.23). Catalysed by NAD+ kinase: 136417753, Nadk2 (136419666).
NAD+ <=> Nicotinamide. NAD+ + Histone N6-acetyl-L-lysine + H2O <=> Nicotinamide + Histone-L-lysine + O-Acetyl-ADP-ribose + H+ (R10633, EC 2.3.1.286). Catalysed by NAD-dependent protein deacetylase sirtuin 1: Sirt1 (136415361); NAD-dependent protein deacetylase sirtuin 2: Sirt2 (136411196); NAD-dependent protein deacetylase/lipoamidase sirtuin 4: Sirt4 (136412765); NAD-dependent protein deacetylase sirtuin 5: 136417310; NAD-dependent protein deacetylase sirtuin 6: Sirt6 (136419946); NAD-dependent protein deacetylase sirtuin 7: Sirt7 (136411584).
NAD+ <=> Nicotinamide. NAD+ + Protein N6-acetyl-L-lysine + H2O <=> Nicotinamide + Protein lysine + O-Acetyl-ADP-ribose + H+ (R10634, EC 2.3.1.286). Catalysed by NAD-dependent protein deacetylase sirtuin 1: Sirt1; NAD-dependent protein deacetylase sirtuin 2: Sirt2; NAD-dependent protein deacetylase/lipoamidase sirtuin 4: Sirt4; NAD-dependent protein deacetylase sirtuin 5: 136417310; NAD-dependent protein deacetylase sirtuin 6: Sirt6; NAD-dependent protein deacetylase sirtuin 7: Sirt7.
NAD+ <=> NADP+. NADPH + NAD+ + H+ <=> NADP+ + NADH + H+ (R13176, EC 7.1.1.1). Catalysed by proton-translocating NAD(P)+ transhydrogenase: 136418554.
dGDP <=> dGTP. dGTP + Pyruvate <=> dGDP + Phosphoenolpyruvate (R01858, EC 2.7.1.40). Catalysed by pyruvate kinase: 136409260.
dGDP <=> dGMP. ATP + dGMP <=> ADP + dGDP (R02090, EC 2.7.4.8). Catalysed by guanylate kinase: 136409552, 136415694.
dCDP <=> dCMP. ATP + dCMP <=> ADP + dCDP (R01665, EC 2.7.4.14). Catalysed by UMP-CMP kinase: Dak1; UMP-CMP kinase 2, mitochondrial: 136415959.
Links Enzyme N6-(lipoyl)lysine + 4-Methyl-2-oxopentanoate and [Dihydrolipoyllysine-residue (2-methylpropanoyl)transferase] S-(3-methylbutanoyl)dihydrolipoyllysine. 4-Methyl-2-oxopentanoate + Enzyme N6-(lipoyl)lysine <=> [Dihydrolipoyllysine-residue (2-methylpropanoyl)transferase] S-(3-methylbutanoyl)dihydrolipoyllysine + CO2 (R01702, EC 1.2.4.4). Catalysed by 2-oxoisovalerate dehydrogenase E1 component subunit alpha: BckdhA; 2-oxoisovalerate dehydrogenase E1 component subunit beta: BckdhB.
L-Arginine <=> N(omega)-Hydroxyarginine. L-Arginine + Oxygen + NADPH + H+ <=> N(omega)-Hydroxyarginine + NADP+ + H2O (R00558, EC 1.14.13.39). Catalysed by nitric-oxide synthase, brain: Nos (136410070).
N(omega)-Hydroxyarginine <=> Nitric oxide. NADPH + 2 N(omega)-Hydroxyarginine + 2 Oxygen + H+ <=> NADP+ + 2 Nitric oxide + 2 L-Citrulline + 2 H2O (R00111, EC 1.14.13.39). Catalysed by nitric-oxide synthase, brain: Nos.
4-Aminobutanoate <=> Homocarnosine. Homocarnosine + H2O <=> 4-Aminobutanoate + L-Histidine (R01992, EC 3.4.13.18). Catalysed by cytosolic nonspecific dipeptidase: 136411407, 136411598.
D-Arginine <=> 5-Guanidino-2-oxopentanoate. D-Arginine + H2O + Oxygen <=> 5-Guanidino-2-oxopentanoate + Ammonia + Hydrogen peroxide (R02923, EC 1.4.3.3). Catalysed by D-amino-acid oxidase: Daao2.
L-Citrulline <=> L-Arginine. 2 L-Arginine + 4 Oxygen + 3 NADPH + 3 H+ <=> 2 Nitric oxide + 2 L-Citrulline + 3 NADP+ + 4 H2O (R00557, EC 1.14.13.39). Catalysed by nitric-oxide synthase, brain: Nos.
Pyridoxal phosphate <=> Pyridoxamine phosphate. Pyridoxamine phosphate + H2O + Oxygen <=> Pyridoxal phosphate + Ammonia + Hydrogen peroxide (R00277, EC 1.4.3.5). Catalysed by pyridoxamine 5'-phosphate oxidase: 136408124, 136408510.
Pyridoxamine phosphate <=> Pyridoxamine. ATP + Pyridoxamine <=> ADP + Pyridoxamine phosphate (R02493, EC 2.7.1.35). Catalysed by pyridoxine kinase: Pdxk.
Pyridoxamine phosphate <=> Pyridoxamine. Pyridoxamine + Orthophosphate <=> Pyridoxamine phosphate + H2O (R02494, EC 3.1.3.74). Catalysed by pyridoxal phosphate phosphatase PHOSPHO2: 136418106.
D-Gluconic acid <=> D-Glucono-1,5-lactone. D-Glucono-1,5-lactone + H2O <=> D-Gluconic acid (R01519, EC 3.1.1.17). Catalysed by gluconolactonase: 136413391, 136418426.
D-Glucono-1,5-lactone <=> D-Glucose. D-Glucose + Quinone <=> D-Glucono-1,5-lactone + Hydroquinone (R00305, EC 1.1.5.9). Catalysed by glucose 1-dehydrogenase (FAD, quinone): 136410887, 136415027, Gld (136418815).
Androstenedione <=> 5alpha-Androstane-3,17-dione. 5alpha-Androstane-3,17-dione + NADP+ <=> Androstenedione + NADPH + H+ (R10242, EC 1.3.1.22). Catalysed by 3-oxo-5-alpha-steroid 4-dehydrogenase 3 / polyprenol reductase: 136413923.
Androsterone <=> Androsterone glucuronide. Androsterone + UDP-glucuronate <=> Androsterone glucuronide + UDP (R02478, EC 2.4.1.17). Catalysed by glucuronosyltransferase: 136409627, 136416253, 136416271, 136416273, 136419640.
Estrone <=> Estradiol-17beta. Estradiol-17beta + NAD+ <=> Estrone + NADH + H+ (R02352, EC 1.1.1.62). Catalysed by 17beta-estradiol 17-dehydrogenase / very-long-chain 3-oxoacyl-CoA reductase: spidey (136417209); 17beta-estradiol 17-dehydrogenase / 3alpha(17beta)-hydroxysteroid dehydrogenase (NAD+) / 3-oxoacyl-[acyl-carrier protein] reductase alpha subunit: 136417545.
Estriol <=> 16alpha-Hydroxyestrone. Estriol + NAD+ <=> 16alpha-Hydroxyestrone + NADH + H+ (R04681, EC 1.1.1.62). Catalysed by 17beta-estradiol 17-dehydrogenase / very-long-chain 3-oxoacyl-CoA reductase: spidey; 17beta-estradiol 17-dehydrogenase / 3alpha(17beta)-hydroxysteroid dehydrogenase (NAD+) / 3-oxoacyl-[acyl-carrier protein] reductase alpha subunit: 136417545.
Estriol <=> 16alpha-Hydroxyestrone. Estriol + NADP+ <=> 16alpha-Hydroxyestrone + NADPH + H+ (R04682, EC 1.1.1.62). Catalysed by 17beta-estradiol 17-dehydrogenase / very-long-chain 3-oxoacyl-CoA reductase: spidey; 17beta-estradiol 17-dehydrogenase / 3alpha(17beta)-hydroxysteroid dehydrogenase (NAD+) / 3-oxoacyl-[acyl-carrier protein] reductase alpha subunit: 136417545.
Estrone <=> Estradiol-17beta. Estradiol-17beta + NADP+ <=> Estrone + NADPH + H+ (R02353, EC 1.1.1.62). Catalysed by 17beta-estradiol 17-dehydrogenase / very-long-chain 3-oxoacyl-CoA reductase: spidey; 17beta-estradiol 17-dehydrogenase / 3alpha(17beta)-hydroxysteroid dehydrogenase (NAD+) / 3-oxoacyl-[acyl-carrier protein] reductase alpha subunit: 136417545.
Thymidine <=> dTMP. ATP + Thymidine <=> ADP + dTMP (R01567, EC 2.7.1.145). Catalysed by deoxynucleoside kinase: 136415311, 136420060.
Thymidine <=> dTMP. dTMP + H2O <=> Thymidine + Orthophosphate (R01569, EC 3.1.3.5, 3.1.3.89). Catalysed by 5'-nucleotidase: Nt5b, 136420212; 5'-deoxynucleotidase: 136408264; 5'-nucleotidase: 136416882.
Biotin <=> Biotinyl-5'-AMP. ATP + Biotin <=> Diphosphate + Biotinyl-5'-AMP (R01074, EC 6.3.4.10, 6.3.4.11, 6.3.4.15, 6.3.4.9). Catalysed by biotin---protein ligase: Hcs (136417998).
Biotinyl-5'-AMP <=> Holo-[carboxylase]. Biotinyl-5'-AMP + Apo-[carboxylase] <=> AMP + Holo-[carboxylase] (R05145, EC 6.3.4.10, 6.3.4.11, 6.3.4.15, 6.3.4.9). Catalysed by biotin---protein ligase: Hcs.
HCO3- <=> CO2. HCO3- + H+ <=> CO2 + H2O (R10092, EC 4.2.1.1). Catalysed by carbonic anhydrase: 136411618, 136415263, 136415517, 136415974, 136416618, CAH3 (136419614), 136419752; carbonic anhydrase: CAHbeta (136417768).
Starch <=> Dextrin. Starch <=> Dextrin + Maltose (R02112, EC 3.2.1.1). Catalysed by alpha-amylase: 136412321.
Maltodextrin <=> Maltose. Maltodextrin + H2O <=> Maltose (R11262, EC 3.2.1.1). Catalysed by alpha-amylase: 136412321.
Maltose <=> D-Glucose. Maltose + H2O <=> 2 D-Glucose (R00028, EC 3.2.1.20). Catalysed by alpha-glucosidase: 136408415, 136414803; lysosomal alpha-glucosidase: 136411815, 136412890.
S-Adenosyl-L-homocysteine <=> S-Adenosyl-L-methionine. S-Adenosyl-L-methionine + Glycine <=> S-Adenosyl-L-homocysteine + Sarcosine (R00367, EC 2.1.1.20). Catalysed by glycine N-methyltransferase: Gnmt (136408436).
6-Pyruvoyltetrahydropterin <=> 6-Lactoyl-5,6,7,8-tetrahydropterin. 6-Lactoyl-5,6,7,8-tetrahydropterin + NADP+ <=> 6-Pyruvoyltetrahydropterin + NADPH + H+ (R04285, EC 1.1.1.184, 1.1.1.21). Catalysed by aldehyde reductase: 136410239, 136410615, 136410617; carbonyl reductase 1: 136420199, 136420200.
6-Lactoyl-5,6,7,8-tetrahydropterin <=> Tetrahydrobiopterin. Tetrahydrobiopterin + NADP+ <=> 6-Lactoyl-5,6,7,8-tetrahydropterin + NADPH + H+ (R01813, EC 1.1.1.153). Catalysed by sepiapterin reductase: 136417857.
Tetrahydrobiopterin <=> Dihydrobiopterin. Dihydrobiopterin + NADH + H+ <=> Tetrahydrobiopterin + NAD+ (R01793, EC 1.5.1.34). Catalysed by dihydropteridine reductase: Dhpr (136417799).
7,8-Dihydrobiopterin <=> Sepiapterin. 7,8-Dihydrobiopterin + NADP+ <=> Sepiapterin + NADPH + H+ (R02975, EC 1.1.1.153, 1.1.1.184). Catalysed by sepiapterin reductase: 136417857; carbonyl reductase 1: 136420199, 136420200.
Tetrahydrobiopterin <=> Dihydrobiopterin. Dihydrobiopterin + NADPH + H+ <=> Tetrahydrobiopterin + NADP+ (R01794, EC 1.5.1.34). Catalysed by dihydropteridine reductase: Dhpr.
Tetrahydrobiopterin <=> 4a-Hydroxytetrahydrobiopterin. L-Phenylalanine + Tetrahydrobiopterin + Oxygen <=> L-Tyrosine + 4a-Hydroxytetrahydrobiopterin (R07211, EC 1.14.16.1). Catalysed by phenylalanine-4-hydroxylase: Hn.
4a-Hydroxytetrahydrobiopterin <=> Dihydrobiopterin. 4a-Hydroxytetrahydrobiopterin <=> Dihydrobiopterin + H2O (R04734, EC 4.2.1.96). Catalysed by 4a-hydroxytetrahydrobiopterin dehydratase: Pcd (136414717).
Tetrahydrobiopterin <=> 4a-Hydroxytetrahydrobiopterin. L-Tyrosine + Tetrahydrobiopterin + Oxygen <=> 3,4-Dihydroxy-L-phenylalanine + 4a-Hydroxytetrahydrobiopterin (R07212, EC 1.14.16.2). Catalysed by tyrosine 3-monooxygenase: ple.
Tetrahydrobiopterin <=> 4a-Hydroxytetrahydrobiopterin. L-Tryptophan + Tetrahydrobiopterin + Oxygen <=> 5-Hydroxy-L-tryptophan + 4a-Hydroxytetrahydrobiopterin (R07213, EC 1.14.16.4). Catalysed by tryptophan 5-monooxygenase: Trh.
Tetrahydrobiopterin <=> 6-(1'-Hydroxy-2'-oxopropyl)-tetrahydropterin. Tetrahydrobiopterin + NADP+ <=> 6-(1'-Hydroxy-2'-oxopropyl)-tetrahydropterin + NADPH + H+ (R11764, EC 1.1.1.21). Catalysed by aldehyde reductase: 136410239, 136410615, 136410617.
6-(1'-Hydroxy-2'-oxopropyl)-tetrahydropterin <=> 6-Pyruvoyltetrahydropterin. 6-(1'-Hydroxy-2'-oxopropyl)-tetrahydropterin + NADP+ <=> 6-Pyruvoyltetrahydropterin + NADPH + H+ (R11763, EC 1.1.1.153). Catalysed by sepiapterin reductase: 136417857.
Tetrahydrobiopterin <=> 7,8-Dihydrobiopterin. Tetrahydrobiopterin + NADP+ <=> 7,8-Dihydrobiopterin + NADPH + H+ (R11765, EC 1.5.1.3). Catalysed by dihydrofolate reductase: Dhfr.
Naringenin 7-O-beta-D-glucoside <=> Naringin. Naringin + H2O <=> Naringenin 7-O-beta-D-glucoside + beta-L-Rhamnose (R13064, EC 3.2.1.40). Catalysed by alpha-L-rhamnosidase: 136415471.
N-Acetylneuraminate <=> N-Acetyl-D-mannosamine. N-Acetylneuraminate <=> N-Acetyl-D-mannosamine + Pyruvate (R01811, EC 4.1.3.3). Catalysed by N-acetylneuraminate lyase: 136411154, 136416112, 136419915.
Very-long-chain acyl-CoA <=> Very-long-chain trans-2,3-dehydroacyl-CoA. Very-long-chain acyl-CoA + NADP+ <=> Very-long-chain trans-2,3-dehydroacyl-CoA + NADPH + H+ (R10828, EC 1.3.1.93). Catalysed by very-long-chain enoyl-CoA reductase: Sc2 (136409656).
Sphinganine <=> Sphinganine 1-phosphate. ATP + Sphinganine <=> ADP + Sphinganine 1-phosphate (R02976, EC 2.7.1.91). Catalysed by sphingosine kinase: 136418152.
Sphinganine 1-phosphate <=> Ethanolamine phosphate. Sphinganine 1-phosphate <=> Ethanolamine phosphate + Hexadecanal (R02464, EC 4.1.2.27). Catalysed by sphinganine-1-phosphate aldolase: Sply.
Ethanolamine phosphate <=> Acetaldehyde. Ethanolamine phosphate + H2O <=> Acetaldehyde + Ammonia + Orthophosphate (R00748, EC 4.2.3.2). Catalysed by ethanolamine-phosphate phospho-lyase: 136420182.
Sphinganine <=> Dihydroceramide. Dihydroceramide + H2O <=> Fatty acid + Sphinganine (R06518, EC 3.5.1.23). Catalysed by neutral ceramidase: CDase.
Sphinganine <=> Sphinganine 1-phosphate. Sphinganine 1-phosphate + H2O <=> Sphinganine + Orthophosphate (R06520, EC 3.1.3.4). Catalysed by phospholipid phosphatase: 136408552, 136416104, 136420196; sphingosine-1-phosphate phosphatase 1: 136418663.
Phytosphingosine <=> Phytoceramide. Phytoceramide + H2O <=> Fatty acid + Phytosphingosine (R06528, EC 3.5.1.23). Catalysed by neutral ceramidase: CDase.
N-Acylsphingosine <=> Ceramide 1-phosphate. ATP + N-Acylsphingosine <=> ADP + Ceramide 1-phosphate (R01495, EC 2.7.1.138). Catalysed by ceramide kinase: Cerk (136409506).
N-Acylsphingosine <=> Sphingosine. Acyl-CoA + Sphingosine <=> CoA + N-Acylsphingosine (R01496, EC 2.3.1.291). Catalysed by sphingoid base N-palmitoyltransferase: schlank.
Sphingosine <=> Sphingosine 1-phosphate. Sphingosine 1-phosphate + H2O <=> Sphingosine + Orthophosphate (R06521, EC 3.1.3.4). Catalysed by phospholipid phosphatase: 136408552, 136416104, 136420196; sphingosine-1-phosphate phosphatase 1: 136418663.
N-Acylsphingosine <=> Glucosylceramide. Glucosylceramide + H2O <=> D-Glucose + N-Acylsphingosine (R01498, EC 3.2.1.45). Catalysed by glucosylceramidase: 136410740, 136410832; non-lysosomal glucosylceramidase: 136408280.
N-Acylsphingosine <=> Sphingomyelin. Sphingomyelin + H2O <=> N-Acylsphingosine + Choline phosphate (R02541, EC 3.1.4.12). Catalysed by sphingomyelin phosphodiesterase: 136408400, 136408409, 136409377, 136410351, 136418128; sphingomyelin phosphodiesterase 2: nSMase (136409015); sphingomyelin phosphodiesterase 4: 136418631.
N-Acylsphingosine <=> Ceramide 1-phosphate. Ceramide 1-phosphate + H2O <=> N-Acylsphingosine + Orthophosphate (R06522, EC 3.1.3.4). Catalysed by phospholipid phosphatase: 136408552, 136416104, 136420196; sphingosine-1-phosphate phosphatase 1: 136418663.
N-Acylsphingosine <=> Sphingomyelin. N-Acylsphingosine + Phosphatidylcholine <=> Sphingomyelin + 1,2-Diacyl-sn-glycerol (R08969, EC 2.7.8.27). Catalysed by sphingomyelin synthase / ceramide phosphoethanolamine synthase / phosphatidylethanolamine phospholipase C: 136418248.
S-(Hydroxymethyl)glutathione <=> S-Formylglutathione. S-(Hydroxymethyl)glutathione + NAD+ <=> S-Formylglutathione + NADH + H+ (R06983, EC 1.1.1.284). Catalysed by S-(hydroxymethyl)glutathione dehydrogenase / alcohol dehydrogenase: Fdh.
S-Formylglutathione <=> Formate. S-Formylglutathione + H2O <=> Formate + Glutathione (R00527, EC 3.1.2.12). Catalysed by S-formylglutathione hydrolase: 136412151.
(GlcNAc)2 (Man)5 (Asn)1 <=> (GlcNAc)3 (Man)5 (Asn)1. UDP-N-acetyl-D-glucosamine + G00012 <=> UDP + G00013 (R05983, EC 2.4.1.101). Catalysed by alpha-1,3-mannosyl-glycoprotein beta-1,2-N-acetylglucosaminyltransferase: Mgat1 (136419921).
(GalNAc)2 (GlcA)1 (S)2 <=> DWA-2. G12336 + H2O <=> DWA-2 + N-Acetylgalactosamine 4-sulfate (R07825, EC 3.2.1.35). Catalysed by hyaluronoglucosaminidase: 136415236.
Molybdoenzyme molybdenum cofactor <=> Thio-molybdenum cofactor. Molybdoenzyme molybdenum cofactor + L-Cysteine + Reduced acceptor + H+ <=> Thio-molybdenum cofactor + L-Alanine + H2O + Acceptor (R11583, EC 2.8.1.9). Catalysed by molybdenum cofactor sulfurtransferase: mal (136409495).
3-Methoxy-4-hydroxyphenylacetaldehyde <=> Homovanillate. 3-Methoxy-4-hydroxyphenylacetaldehyde + NAD+ + H2O <=> Homovanillate + NADH + H+ (R04888, EC 1.2.1.5). Catalysed by aldehyde dehydrogenase (NAD(P)+): 136411280.
3-Methoxy-4-hydroxyphenylacetaldehyde <=> Homovanillate. 3-Methoxy-4-hydroxyphenylacetaldehyde + NADP+ + H2O <=> Homovanillate + NADPH + H+ (R04889, EC 1.2.1.5). Catalysed by aldehyde dehydrogenase (NAD(P)+): 136411280.
gamma-L-Glutamyl-L-cysteine <=> 5-Oxoproline + L-Cysteine (R02743, EC 4.3.2.9). Catalysed by gamma-glutamylcyclotransferase: 136408009.
5-Oxoproline <=> L-Glutamate. ATP + 5-Oxoproline + 2 H2O <=> ADP + Orthophosphate + L-Glutamate (R00251, EC 3.5.2.9). Catalysed by 5-oxoprolinase (ATP-hydrolysing): 136410690.
Propanoate <=> Propanoyl-CoA. ATP + Propanoate + CoA <=> AMP + Diphosphate + Propanoyl-CoA (R00925, EC 6.2.1.1, 6.2.1.17). Catalysed by acetyl-CoA synthetase: AcCoAS; propionyl-CoA synthetase: 136413455.
D-Tagatose 6-phosphate <=> D-Tagatose 1,6-bisphosphate. D-Tagatose 6-phosphate + ATP <=> D-Tagatose 1,6-bisphosphate + ADP (R03236, EC 2.7.1.11). Catalysed by 6-phosphofructokinase 1: Pfk.
D-Tagatose 6-phosphate <=> D-Tagatose 1,6-bisphosphate. CTP + D-Tagatose 6-phosphate <=> CDP + D-Tagatose 1,6-bisphosphate (R03237, EC 2.7.1.11). Catalysed by 6-phosphofructokinase 1: Pfk.
D-Tagatose 6-phosphate <=> D-Tagatose 1,6-bisphosphate. UTP + D-Tagatose 6-phosphate <=> UDP + D-Tagatose 1,6-bisphosphate (R03238, EC 2.7.1.11). Catalysed by 6-phosphofructokinase 1: Pfk.
D-Tagatose 6-phosphate <=> D-Tagatose 1,6-bisphosphate. ITP + D-Tagatose 6-phosphate <=> IDP + D-Tagatose 1,6-bisphosphate (R03239, EC 2.7.1.11). Catalysed by 6-phosphofructokinase 1: Pfk.
D-myo-Inositol 1,4,5-trisphosphate <=> 1D-myo-Inositol 1,4-bisphosphate. D-myo-Inositol 1,4,5-trisphosphate + H2O <=> 1D-myo-Inositol 1,4-bisphosphate + Orthophosphate (R03394, EC 3.1.3.56). Catalysed by inositol polyphosphate 5-phosphatase INPP5A: 5PtaseI; inositol polyphosphate 5-phosphatase INPP5J/K: 136419457.
1D-myo-Inositol 1,4-bisphosphate <=> myo-Inositol 4-phosphate. 1D-myo-Inositol 1,4-bisphosphate + H2O <=> myo-Inositol 4-phosphate + Orthophosphate (R03393, EC 3.1.3.57). Catalysed by inositol polyphosphate 1-phosphatase: Ipp.
myo-Inositol 4-phosphate <=> myo-Inositol. myo-Inositol 4-phosphate + H2O <=> myo-Inositol + Orthophosphate (R01186, EC 3.1.3.25). Catalysed by myo-inositol-1(or 4)-monophosphatase: 136411923, 136415941, 136415942, 136415943, 136415944.
D-myo-Inositol 1,4,5-trisphosphate <=> 1D-myo-Inositol 1,3,4,5-tetrakisphosphate. 1D-myo-Inositol 1,3,4,5-tetrakisphosphate + H2O <=> D-myo-Inositol 1,4,5-trisphosphate + Orthophosphate (R03434, EC 3.1.3.62). Catalysed by multiple inositol-polyphosphate phosphatase / 2,3-bisphosphoglycerate 3-phosphatase: Mipp1, Mipp2.
1D-myo-Inositol 1,3,4,5-tetrakisphosphate <=> 1D-myo-Inositol 1,3,4-trisphosphate. ATP + 1D-myo-Inositol 1,3,4-trisphosphate <=> ADP + 1D-myo-Inositol 1,3,4,5-tetrakisphosphate (R03428, EC 2.7.1.159). Catalysed by inositol-1,3,4-trisphosphate 5/6-kinase / inositol-tetrakisphosphate 1-kinase: 136408094.
D-myo-Inositol 1,4,5-trisphosphate <=> 1D-myo-Inositol 1,4,5,6-tetrakisphosphate. ATP + D-myo-Inositol 1,4,5-trisphosphate <=> ADP + 1D-myo-Inositol 1,4,5,6-tetrakisphosphate (R05800, EC 2.7.1.151). Catalysed by inositol-polyphosphate multikinase: Ipk2.
1D-myo-Inositol 1,4,5,6-tetrakisphosphate <=> 1D-myo-Inositol 1,3,4,5,6-pentakisphosphate. ATP + 1D-myo-Inositol 1,4,5,6-tetrakisphosphate <=> ADP + 1D-myo-Inositol 1,3,4,5,6-pentakisphosphate (R05801, EC 2.7.1.151). Catalysed by inositol-polyphosphate multikinase: Ipk2.
4-Aminobutyraldehyde <=> 4-Aminobutanoate. 4-Aminobutyraldehyde + NADP+ + H2O <=> 4-Aminobutanoate + NADPH + H+ (R01986, EC 1.2.1.3). Catalysed by aldehyde dehydrogenase (NAD+): 136408824, 136412889, Aldh, 136414101, 136418304; aldehyde dehydrogenase family 7 member A1: Aldh7A1.
4-Aminobutyraldehyde <=> 4-Aminobutanoate. 4-Aminobutyraldehyde + NAD+ + H2O <=> 4-Aminobutanoate + NADH + H+ (R02549, EC 1.2.1.3). Catalysed by aldehyde dehydrogenase (NAD+): 136408824, 136412889, Aldh, 136414101, 136418304; aldehyde dehydrogenase family 7 member A1: Aldh7A1.
Putrescine <=> N-Acetylputrescine. Acetyl-CoA + Putrescine <=> CoA + N-Acetylputrescine (R01154, EC 2.3.1.57). Catalysed by diamine N-acetyltransferase: 136417068.
Spermidine <=> Spermine. S-Adenosylmethioninamine + Spermidine <=> 5'-Methylthioadenosine + Spermine (R02869, EC 2.5.1.22). Catalysed by spermine synthase: Sms (136415175).
5-Hydroxy-N-formylkynurenine <=> 5-Hydroxykynurenine. 5-Hydroxy-N-formylkynurenine + H2O <=> 5-Hydroxykynurenine + Formate (R04911, EC 3.5.1.9). Catalysed by arylformamidase: KFase.
3-Methoxy-4-hydroxyphenylglycolaldehyde <=> 3-Methoxy-4-hydroxymandelate. 3-Methoxy-4-hydroxyphenylglycolaldehyde + NAD+ + H2O <=> 3-Methoxy-4-hydroxymandelate + NADH + H+ (R04891, EC 1.2.1.5). Catalysed by aldehyde dehydrogenase (NAD(P)+): 136411280.
3-Methoxy-4-hydroxyphenylglycolaldehyde <=> 3-Methoxy-4-hydroxymandelate. 3-Methoxy-4-hydroxyphenylglycolaldehyde + NADP+ + H2O <=> 3-Methoxy-4-hydroxymandelate + NADPH + H+ (R04892, EC 1.2.1.5). Catalysed by aldehyde dehydrogenase (NAD(P)+): 136411280.
3,4-Dihydroxymandelaldehyde <=> 3,4-Dihydroxyphenylethyleneglycol. 3,4-Dihydroxyphenylethyleneglycol + NAD+ <=> 3,4-Dihydroxymandelaldehyde + NADH + H+ (R04880, EC 1.1.1.1). Catalysed by S-(hydroxymethyl)glutathione dehydrogenase / alcohol dehydrogenase: Fdh.
3,4-Dihydroxymandelaldehyde <=> 3,4-Dihydroxymandelate. 3,4-Dihydroxymandelaldehyde + NAD+ + H2O <=> 3,4-Dihydroxymandelate + NADH + H+ (R04882, EC 1.2.1.5). Catalysed by aldehyde dehydrogenase (NAD(P)+): 136411280.
3,4-Dihydroxymandelaldehyde <=> 3,4-Dihydroxymandelate. 3,4-Dihydroxymandelaldehyde + NADP+ + H2O <=> 3,4-Dihydroxymandelate + NADPH + H+ (R04883, EC 1.2.1.5). Catalysed by aldehyde dehydrogenase (NAD(P)+): 136411280.
